# Cardiolipin Biosynthesis CL(i-13:0/a-25:0/a-15:0/i-17:0)[rac] (SMP0427351)

Organism: Mus musculus
Category: Metabolite Pathway / Metabolic

## Description
Cardiolipin (CL) is an important component of the inner mitochondrial membrane where it constitutes about 20% of the total lipid composition. It is essential for the optimal function of numerous enzymes that are involved in mitochondrial energy metabolism (Wikipedia). Cardiolipin biosynthesis occurs mainly in the mitochondria, but there also exists an alternative synthesis route for CDP-diacylglycerol that takes place in the endoplasmic reticulum. This second route may supplement this pathway. All membrane-localized enzymes are coloured dark green in the image. First, dihydroxyacetone phosphate (or glycerone phosphate) from glycolysis is used by the cytosolic enzyme glycerol-3-phosphate dehydrogenase [NAD(+)] to synthesize sn-glycerol 3-phosphate. Second, the mitochondrial outer membrane enzyme glycerol-3-phosphate acyltransferase esterifies an acyl-group to the sn-1 position of sn-glycerol 3-phosphate to form 1-acyl-sn-glycerol 3-phosphate (lysophosphatidic acid or LPA). Third, the enzyme 1-acyl-sn-glycerol-3-phosphate acyltransferase converts LPA into phosphatidic acid (PA or 1,2-diacyl-sn-glycerol 3-phosphate) by esterifying an acyl-group to the sn-2 position of the glycerol backbone. PA is then transferred to the inner mitochondrial membrane to continue cardiolipin synthesis. Fourth, magnesium-dependent phosphatidate cytidylyltransferase catalyzes the conversion of PA into CDP-diacylglycerol. Fifth, CDP-diacylglycerol--glycerol-3-phosphate 3-phosphatidyltransferase synthesizes phosphatidylglycerophosphate (PGP). Sixth, phosphatidylglycerophosphatase and protein-tyrosine phosphatase dephosphorylates PGP to form phosphatidylglycerol (PG). Last, cardiolipin synthase catalyzes the synthesis of cardiolipin by transferring a phosphatidyl group from a second CDP-diacylglycerol to PG. It requires a divalent metal cation cofactor.

## References
PMID 3027100, PMID 3755721, PMID 3015943, PMID 1721057, PMID 16682971, PMID 16141072